output_orthofinder_from_HS (PaulineGHG/aucomana): peptidoglycan biosynthesis II (staphylococci)
Organism: an organism or community that the file does not name
5 reactions and 8 genes.

- 2 ditrans,octacis-undecaprenyldiphospho-N-acetyl-(N-acetylglucosaminyl)muramoyl-L-alanyl-γ-D-isoglutaminyl-L-lysyl-(glycyl)5-D-alanyl-D-alanine => H+ + di-trans,octa-cis-undecaprenyl diphosphate + a peptidoglycan dimer (S. aureus) in the cytosol. penicillin-binding protein 1B, encoded by (EC042_0149) or (EC042_0085).
- 2 a peptidoglycan dimer (S. aureus) => a peptidoglycan with D,D cross-link (S. aureus) + D-alanine in the cytosol. serine-type D-Ala-D-Ala carboxypeptidase, encoded by (EC042_0667 and EC042_0930) or (EC042_3473) or (EC042_2255).
- UDP-N-acetyl-α-D-muramoyl-L-alanyl-γ-D-glutamyl-L-lysyl-D-alanyl-D-alanine + di-trans,octa-cis-undecaprenyl phosphate <=> undecaprenyl-diphospho-N-acetylmuramoyl-L-alanyl-γ-D-glutamyl-L-lysyl- D-alanyl-D-alanine + UMP in the cytosol. phospho-N-acetylmuramoyl-pentapeptide- transferase, encoded by EC042_0088.
- undecaprenyl-diphospho-N-acetylmuramoyl-L-alanyl-γ-D-glutamyl-L-lysyl- D-alanyl-D-alanine + UDP-N-acetyl-α-D-glucosamine => H+ + ditrans,octacis-undecaprenyldiphospho-N-acetyl-(N-acetyl-β-D-glucosaminyl)muramoyl-L-alanyl-γ-D-glutamyl-L-lysyl-D-alanyl-D-alanine + UDP in the cytosol. undecaprenyldiphospho-muramoylpentapeptide beta-N-acetylglucosaminyltransferase, encoded by EC042_0091.
- a peptidoglycan with (L-alanyl-γ-D-glutamyl-L-lysyl-D-alanyl-D-alanine) pentapeptide + ditrans,octacis-undecaprenyldiphospho-N-acetyl-(N-acetyl-β-D-glucosaminyl)muramoyl-L-alanyl-γ-D-glutamyl-L-lysyl-D-alanyl-D-alanine => di-trans,octa-cis-undecaprenyl diphosphate + a peptidoglycan with (L-alanyl-γ-D-glutamyl-L-lysyl-D-alanyl-D-alanine) pentapeptide in the cytosol. penicillin-binding protein 1B, encoded by (EC042_0149) or (EC042_0085).